Cardiolipin Biosynthesis CL(i-13:0/i-13:0/15:0/18:2(9Z,11Z)) (SMP0496014)

Organism: Mus musculus
Category: Metabolite Pathway / Metabolic

Summary
Cardiolipin (CL) is an important component of the inner mitochondrial membrane where it constitutes about 20% of the total lipid composition. It is essential for the optimal function of numerous enzymes that are involved in mitochondrial energy metabolism (Wikipedia). Cardiolipin biosynthesis occurs mainly in the mitochondria, but there also exists an alternative synthesis route for CDP-diacylglycerol that takes place in the endoplasmic reticulum. This second route may supplement this pathway. All membrane-localized enzymes are coloured dark green in the image. First, dihydroxyacetone phosphate (or glycerone phosphate) from glycolysis is used by the cytosolic enzyme glycerol-3-phosphate dehydrogenase [NAD(+)] to synthesize sn-glycerol 3-phosphate. Second, the mitochondrial outer membrane enzyme glycerol-3-phosphate acyltransferase esterifies an acyl-group to the sn-1 position of sn-glycerol 3-phosphate to form 1-acyl-sn-glycerol 3-phosphate (lysophosphatidic acid or LPA). Third, the enzyme 1-acyl-sn-glycerol-3-phosphate acyltransferase converts LPA into phosphatidic acid (PA or 1,2-diacyl-sn-glycerol 3-phosphate) by esterifying an acyl-group to the sn-2 position of the glycerol backbone. PA is then transferred to the inner mitochondrial membrane to continue cardiolipin synthesis. Fourth, magnesium-dependent phosphatidate cytidylyltransferase catalyzes the conversion of PA into CDP-diacylglycerol. Fifth, CDP-diacylglycerol--glycerol-3-phosphate 3-phosphatidyltransferase synthesizes phosphatidylglycerophosphate (PGP). Sixth, phosphatidylglycerophosphatase and protein-tyrosine phosphatase dephosphorylates PGP to form phosphatidylglycerol (PG). Last, cardiolipin synthase catalyzes the synthesis of cardiolipin by transferring a phosphatidyl group from a second CDP-diacylglycerol to PG. It requires a divalent metal cation cofactor.

Proteins
Glycerol-3-phosphate dehydrogenase [NAD(+)], cytoplasmic (Gpd1, P13707); Glycerol-3-phosphate dehydrogenase [NAD(+)], cytoplasmic (Gpd1, Q5DTS5); 1-Acyl-sn-glycerol-3-phosphate acyltransferase epsilon (Agpat5, Q9D1E8); 1-acyl-sn-glycerol-3-phosphate acyltransferase epsilon (Agpat5, Q8CGN6); Phosphatidate cytidylyltransferase 2 (Cds2, Q99L43); Phosphatidate cytidylyltransferase 2 (Cds2, Q6NSU1); CDP-diacylglycerol--glycerol-3-phosphate 3-phosphatidyltransferase, mitochondrial (Pgs1, Q8BHF7); CDP-diacylglycerol--glycerol-3-phosphate 3-phosphatidyltransferase, mitochondrial (Pgs1, Q8R4R7); Phosphatidylglycerophosphatase and protein-tyrosine phosphatase 1 (Ptpmt1, Q66GT5); Phosphatidylglycerophosphatase and protein-tyrosine phosphatase 1 (Ptpmt1, Q9D622); Glycerol-3-phosphate acyltransferase; Cardiolipin synthase

Genes in the diagram
Gpam, Crls1

Metabolites
CDP-DG(i-13:0/i-13:0); Coenzyme A; Cytidine monophosphate; Cytidine triphosphate; Dihydroxyacetone phosphate; Glycerol 3-phosphate; Hydrogen Ion; Isotridecanoyl-CoA; LysoPA(i-13:0/0:0); NAD; NADH; PA(i-13:0/i-13:0); PG(16:0/16:0); PGP(i-13:0/i-13:0); Phosphate; Pyrophosphate; Water

Reactions among these elements
1. Dihydroxyacetone phosphate + NADH => Glycerol 3-phosphate + NAD; catalyst: Glycerol-3-phosphate dehydrogenase [NAD(+)], cytoplasmic (Gpd1)
2. Isotridecanoyl-CoA + Glycerol 3-phosphate => Coenzyme A + LysoPA(i-13:0/0:0); catalyst: Glycerol-3-phosphate acyltransferase
3. LysoPA(i-13:0/0:0) + Isotridecanoyl-CoA => PA(i-13:0/i-13:0) + Coenzyme A; catalyst: 1-Acyl-sn-glycerol-3-phosphate acyltransferase epsilon
4. Cytidine triphosphate + PA(i-13:0/i-13:0) => Pyrophosphate + CDP-DG(i-13:0/i-13:0); catalyst: Phosphatidate cytidylyltransferase 2
5. CDP-DG(i-13:0/i-13:0) + Glycerol 3-phosphate => PGP(i-13:0/i-13:0) + Cytidine monophosphate; catalyst: CDP-diacylglycerol--glycerol-3-phosphate 3-phosphatidyltransferase, mitochondrial

References
PMID 3027100, PMID 3755721, PMID 3015943, PMID 1721057, PMID 16682971, PMID 16141072